GFM_MEintmetabat2538_SEED_model (celawson87/reverseEcology): Reactions with no subsystem (part 1 of 2)
Organism: an organism or community that the file does not name
219 reactions and 103 genes.

1. Lysophospholipase L2 (2-acylglycerophosphoglycerol, n-C18:1), EC 3.1.1.5
   H2O + 2-Acyl-sn-glycero-3-phosphoglycerol octadec-11-enoyl <=> octadecenoate + H+ + Glycerophosphoglycerol  (cytosol_0)
   Genes: kb|g.236108.CDS.45

2. Lysophospholipase L1 (2-acylglycerophosphoglycerol, n-C16:1) (periplasm), EC 3.1.1.5
   1-Acyl-sn-glycero-3-phosphoglycerol hexadec-9-enoyl + H2O <=> H+ + hexadecenoate + Glycerophosphoglycerol  (cytosol_0)
   Genes: kb|g.236108.CDS.45

3. Lysophospholipase L1 (2-acylglycerophosphoglycerol, n-C18:1) (periplasm), EC 3.1.1.5
   1-Acyl-sn-glycero-3-phosphoglycerol octadec-11-enoyl + H2O <=> octadecenoate + H+ + Glycerophosphoglycerol  (cytosol_0)
   Genes: kb|g.236108.CDS.45

4. Lysophospholipase L1 (2-acylglycerophosphoglycerol, n-C14:1) (periplasm), EC 3.1.1.5
   H2O + 1-Acyl-sn-glycero-3-phosphoglycerol tetradec-7-enoyl <=> H+ + tetradecenoate + Glycerophosphoglycerol  (cytosol_0)
   Genes: kb|g.236108.CDS.45

5. Glycerophosphodiester phosphodiesterase (Glycerophosphoglycerol), EC 3.1.4.46
   H2O + Glycerophosphoglycerol => Glycerol-3-phosphate + Glycerol  (cytosol_0)
   Genes: kb|g.236108.CDS.760

6. Lysophospholipase L1 (2-acylglycerophosphotidate, n-C16:1) (periplasm), EC 3.1.1.5
   H2O + 1-hexadec-9-enoyl-sn-glycerol 3-phosphate <=> H+ + hexadecenoate + Glycerol-3-phosphate  (cytosol_0)
   Genes: kb|g.236108.CDS.45

7. Lysophospholipase L2 (2-acylglycerophosphotidate, n-C18:1), EC 3.1.1.5
   2-octadec-11-enoyl-sn-glycerol 3-phosphate + H2O <=> octadecenoate + H+ + Glycerol-3-phosphate  (cytosol_0)
   Genes: kb|g.236108.CDS.45

8. isoheptadecanoyl-CDPdiacylglycerol:sn-glycerol-3-phosphate 3-phosphatidyltransferase, EC 2.7.8.5
   CDP-1,2-diisoheptadecanoylglycerol + Glycerol-3-phosphate <=> Diisoheptadecanoylphosphatidylglycerophosphate + CMP  (cytosol_0)
   Genes: kb|g.236108.CDS.313

9. Lysophospholipase L2 (2-acylglycerophosphotidate, n-C18:0), EC 3.1.1.5
   2-octadecanoyl-sn-glycerol 3-phosphate + H2O <=> ocdca + H+ + Glycerol-3-phosphate  (cytosol_0)
   Genes: kb|g.236108.CDS.45

10. Phosphatidylglycerol synthase (n-C16:0), EC 2.7.8.5
   Glycerol-3-phosphate + CDP-1,2-dihexadecanoylglycerol <=> Phosphatidylglycerophosphate dihexadecanoyl + CMP  (cytosol_0)
   Genes: kb|g.236108.CDS.313

11. anteisopentadecanoyl-CDPdiacylglycerol:sn-glycerol-3-phosphate 3-phosphatidyltransferase, EC 2.7.8.5
   Glycerol-3-phosphate + CDP-1,2-dianteisopentadecanoylglycerol <=> Dianteisopentadecanoylphosphatidylglycerophosphate + CMP  (cytosol_0)
   Genes: kb|g.236108.CDS.313

12. Phosphatidylglycerol synthase (n-C18:1), EC 2.7.8.5
   CDP-1,2-dioctadec-11-enoylglycerol + Glycerol-3-phosphate <=> Phosphatidylglycerophosphate dioctadec-11-enoyl + CMP  (cytosol_0)
   Genes: kb|g.236108.CDS.313

13. Lysophospholipase L2 (2-acylglycerophosphotidate, n-C12:0), EC 3.1.1.5
   H2O + 2-dodecanoyl-sn-glycerol 3-phosphate <=> H+ + ddca + Glycerol-3-phosphate  (cytosol_0)
   Genes: kb|g.236108.CDS.45

14. Lysophospholipase L1 (2-acylglycerophosphotidate, n-C16:0) (periplasm), EC 3.1.1.5
   H2O + 1-hexadecanoyl-sn-glycerol 3-phosphate <=> H+ + Glycerol-3-phosphate + Palmitate  (cytosol_0)
   Genes: kb|g.236108.CDS.45

15. Lysophospholipase L2 (2-acylglycerophosphotidate, n-C16:1), EC 3.1.1.5
   H2O + 2-hexadec-9-enoyl-sn-glycerol 3-phosphate <=> H+ + hexadecenoate + Glycerol-3-phosphate  (cytosol_0)
   Genes: kb|g.236108.CDS.45

16. Lysophospholipase L1 (2-acylglycerophosphotidate, n-C18:1) (periplasm), EC 3.1.1.5
   H2O + 1-octadec-11-enoyl-sn-glycerol 3-phosphate <=> octadecenoate + H+ + Glycerol-3-phosphate  (cytosol_0)
   Genes: kb|g.236108.CDS.45

17. Phosphatidylglycerol synthase (n-C14:1), EC 2.7.8.5
   Glycerol-3-phosphate + CDP-1,2-ditetradec-7-enoylglycerol <=> Phosphatidylglycerophosphate ditetradec-7-enoyl + CMP  (cytosol_0)
   Genes: kb|g.236108.CDS.313

18. Phosphatidylglycerol synthase (n-C18:0), EC 2.7.8.5
   CDP-1,2-dioctadecanoylglycerol + Glycerol-3-phosphate <=> Phosphatidylglycerophosphate dioctadecanoyl + CMP  (cytosol_0)
   Genes: kb|g.236108.CDS.313

19. Lysophospholipase L2 (2-acylglycerophosphotidate, n-C14:0), EC 3.1.1.5
   2-tetradecanoyl-sn-glycerol 3-phosphate + H2O <=> H+ + Glycerol-3-phosphate + Myristic acid  (cytosol_0)
   Genes: kb|g.236108.CDS.45

20. isohexadecanoyl-CDPdiacylglycerol:sn-glycerol-3-phosphate 3-phosphatidyltransferase, EC 2.7.8.5
   CDP-1,2-diisohexadecanoylglycerol + Glycerol-3-phosphate <=> Diisohexadecanoylphosphatidylglycerophosphate + CMP  (cytosol_0)
   Genes: kb|g.236108.CDS.313

21. Phosphatidylglycerol synthase (n-C12:0), EC 2.7.8.5
   Glycerol-3-phosphate + CDP-1,2-didodecanoylglycerol <=> Phosphatidylglycerophosphate didodecanoyl + CMP  (cytosol_0)
   Genes: kb|g.236108.CDS.313

22. isotetradecanoyl-CDPdiacylglycerol:sn-glycerol-3-phosphate 3-phosphatidyltransferase, EC 2.7.8.5
   Glycerol-3-phosphate + CDP-1,2-diisotetradecanoylglycerol <=> Diisotetradecanoylphosphatidylglycerophosphate + CMP  (cytosol_0)
   Genes: kb|g.236108.CDS.313

23. Lysophospholipase L1 (2-acylglycerophosphotidate, n-C12:0) (periplasm), EC 3.1.1.5
   1-dodecanoyl-sn-glycerol 3-phosphate + H2O <=> H+ + ddca + Glycerol-3-phosphate  (cytosol_0)
   Genes: kb|g.236108.CDS.45

24. Lysophospholipase L1 (2-acylglycerophosphotidate, n-C18:0) (periplasm), EC 3.1.1.5
   1-octadecanoyl-sn-glycerol 3-phosphate + H2O <=> ocdca + H+ + Glycerol-3-phosphate  (cytosol_0)
   Genes: kb|g.236108.CDS.45

25. Lysophospholipase L2 (2-acylglycerophosphotidate, n-C16:0), EC 3.1.1.5
   2-hexadecanoyl-sn-glycerol 3-phosphate + H2O <=> H+ + Glycerol-3-phosphate + Palmitate  (cytosol_0)
   Genes: kb|g.236108.CDS.45

26. Phosphatidylglycerol synthase (n-C16:1), EC 2.7.8.5
   Glycerol-3-phosphate + CDP-1,2-dihexadec-9-enoylglycerol <=> Phosphatidylglycerophosphate dihexadec-9-enoyl + CMP  (cytosol_0)
   Genes: kb|g.236108.CDS.313

27. Phosphatidylglycerol synthase (n-C14:0), EC 2.7.8.5
   CDP-1,2-ditetradecanoylglycerol + Glycerol-3-phosphate <=> Phosphatidylglycerophosphate ditetradecanoyl + CMP  (cytosol_0)
   Genes: kb|g.236108.CDS.313

28. Lysophospholipase L1 (2-acylglycerophosphotidate, n-C14:0) (periplasm), EC 3.1.1.5
   1-tetradecanoyl-sn-glycerol 3-phosphate + H2O <=> H+ + Glycerol-3-phosphate + Myristic acid  (cytosol_0)
   Genes: kb|g.236108.CDS.45

29. isopentadecanoyl-CDPdiacylglycerol:sn-glycerol-3-phosphate 3-phosphatidyltransferase, EC 2.7.8.5
   Glycerol-3-phosphate + CDP-1,2-diisopentadecanoylglycerol <=> Diisopentadecanoylphosphatidylglycerophosphate + CMP  (cytosol_0)
   Genes: kb|g.236108.CDS.313

30. anteisoheptadecanoyl-CDPdiacylglycerol:sn-glycerol-3-phosphate 3-phosphatidyltransferase, EC 2.7.8.5
   CDP-1,2-dianteisoheptadecanoylglycerol + Glycerol-3-phosphate <=> Dianteisoheptadecanoylphosphatidylglycerophosphate + CMP  (cytosol_0)
   Genes: kb|g.236108.CDS.313

31. Lysophospholipase L1 (2-acylglycerophosphoglycerol, n-C14:0) (periplasm), EC 3.1.1.5
   H2O + 1-Acyl-sn-glycero-3-phosphoglycerol tetradecanoyl <=> H+ + Myristic acid + Glycerophosphoglycerol  (cytosol_0)
   Genes: kb|g.236108.CDS.45

32. Lysophospholipase L1 (2-acylglycerophosphoglycerol, n-C18:0) (periplasm), EC 3.1.1.5
   H2O + 1-Acyl-sn-glycero-3-phosphoglycerol octadecanoyl <=> ocdca + H+ + Glycerophosphoglycerol  (cytosol_0)
   Genes: kb|g.236108.CDS.45

33. Lysophospholipase L2 (2-acylglycerophosphoglycerol, n-C18:0), EC 3.1.1.5
   H2O + 2-Acyl-sn-glycero-3-phosphoglycerol octadecanoyl <=> ocdca + H+ + Glycerophosphoglycerol  (cytosol_0)
   Genes: kb|g.236108.CDS.45

34. Lysophospholipase L2 (2-acylglycerophosphoethanolamine, n-C18:0), EC 3.1.1.5
   2-Acyl-sn-glycero-3-phosphoethanolamine (n-C18:0) + H2O <=> ocdca + H+ + Glycerophosphoethanolamine  (cytosol_0)
   Genes: kb|g.236108.CDS.45

35. Lysophospholipase L1 (2-acylglycerophosphoethanolamine, n-C16:1) (periplasm), EC 3.1.1.5
   H2O + 1-Acyl-sn-glycero-3-phosphoethanolamine hexadec-9-enoyl <=> H+ + hexadecenoate + Glycerophosphoethanolamine  (cytosol_0)
   Genes: kb|g.236108.CDS.45

36. Lysophospholipase L1 (2-acylglycerophosphoethanolamine, n-C18:1) (periplasm), EC 3.1.1.5
   H2O + L-2-Lysophosphatidylethanolamine <=> octadecenoate + H+ + Glycerophosphoethanolamine  (cytosol_0)
   Genes: kb|g.236108.CDS.45

37. Lysophospholipase L2 (2-acylglycerophosphoethanolamine, n-C18:1), EC 3.1.1.5
   H2O + 2-Acyl-sn-glycero-3-phosphoethanolamine octadec-11-enoyl <=> octadecenoate + H+ + Glycerophosphoethanolamine  (cytosol_0)
   Genes: kb|g.236108.CDS.45

38. Lysophospholipase L1 (2-acylglycerophosphoethanolamine, n-C12:0) (periplasm), EC 3.1.1.5
   1-Acyl-sn-glycero-3-phosphoethanolamine dodecanoyl + H2O <=> H+ + ddca + Glycerophosphoethanolamine  (cytosol_0)
   Genes: kb|g.236108.CDS.45

39. Lysophospholipase L1 (2-acylglycerophosphoethanolamine, n-C16:0) (periplasm), EC 3.1.1.5
   H2O + 1-Acyl-sn-glycero-3-phosphoethanolamine hexadecanoyl <=> H+ + Palmitate + Glycerophosphoethanolamine  (cytosol_0)
   Genes: kb|g.236108.CDS.45

40. Lysophospholipase L2 (2-acylglycerophosphoethanolamine, n-C16:0), EC 3.1.1.5
   2-Acyl-sn-glycero-3-phosphoethanolamine (n-C16:0) + H2O <=> H+ + Palmitate + Glycerophosphoethanolamine  (cytosol_0)
   Genes: kb|g.236108.CDS.45

41. Lysophospholipase L2 (2-acylglycerophosphoglycerol, n-C16:0), EC 3.1.1.5
   H2O + 2-Acyl-sn-glycero-3-phosphoglycerol hexadecanoyl <=> H+ + Palmitate + Glycerophosphoglycerol  (cytosol_0)
   Genes: kb|g.236108.CDS.45

42. Lysophospholipase L1 (2-acylglycerophosphoglycerol, n-C16:0) (periplasm), EC 3.1.1.5
   1-Acyl-sn-glycero-3-phosphoglycerol hexadecanoyl + H2O <=> H+ + Palmitate + Glycerophosphoglycerol  (cytosol_0)
   Genes: kb|g.236108.CDS.45

43. Lysophospholipase L1 (2-acylglycerophosphoglycerol, n-C12:0) (periplasm), EC 3.1.1.5
   1-Acyl-sn-glycero-3-phosphoglycerol dodecanoyl + H2O <=> H+ + ddca + Glycerophosphoglycerol  (cytosol_0)
   Genes: kb|g.236108.CDS.45

44. Lysophospholipase L2 (2-acylglycerophosphoethanolamine, n-C12:0), EC 3.1.1.5
   2-Acyl-sn-glycero-3-phosphoethanolamine dodecanoyl + H2O <=> H+ + ddca + Glycerophosphoethanolamine  (cytosol_0)
   Genes: kb|g.236108.CDS.45

45. Lysophospholipase L2 (2-acylglycerophosphoethanolamine, n-C16:1), EC 3.1.1.5
   2-Acyl-sn-glycero-3-phosphoethanolamine hexadec-9-enoyl + H2O <=> H+ + hexadecenoate + Glycerophosphoethanolamine  (cytosol_0)
   Genes: kb|g.236108.CDS.45

46. Lysophospholipase L1 (2-acylglycerophosphoethanolamine, n-C14:1) (periplasm), EC 3.1.1.5
   H2O + 1-Acyl-sn-glycero-3-phosphoethanolamine tetradec-7-enoyl <=> H+ + Glycerophosphoethanolamine + tetradecenoate  (cytosol_0)
   Genes: kb|g.236108.CDS.45

47. Lysophospholipase L1 (2-acylglycerophosphoethanolamine, n-C14:0) (periplasm), EC 3.1.1.5
   H2O + 1-Acyl-sn-glycero-3-phosphoethanolamine tetradecanoyl <=> H+ + Myristic acid + Glycerophosphoethanolamine  (cytosol_0)
   Genes: kb|g.236108.CDS.45

48. Lysophospholipase L2 (2-acylglycerophosphoethanolamine, n-C14:0), EC 3.1.1.5
   2-Acyl-sn-glycero-3-phosphoethanolamine tetradecanoyl + H2O <=> H+ + Myristic acid + Glycerophosphoethanolamine  (cytosol_0)
   Genes: kb|g.236108.CDS.45

49. Lysophospholipase L2 (2-acylglycerophosphoglycerol, n-C14:0), EC 3.1.1.5
   H2O + 2-Acyl-sn-glycero-3-phosphoglycerol tetradecanoyl <=> H+ + Myristic acid + Glycerophosphoglycerol  (cytosol_0)
   Genes: kb|g.236108.CDS.45

50. Lysophospholipase L2 (2-acylglycerophosphoglycerol, n-C12:0), EC 3.1.1.5
   2-Acyl-sn-glycero-3-phosphoglycerol dodecanoyl + H2O <=> H+ + ddca + Glycerophosphoglycerol  (cytosol_0)
   Genes: kb|g.236108.CDS.45

51. Lysophospholipase L2 (2-acylglycerophosphoglycerol, n-C16:1), EC 3.1.1.5
   H2O + 2-Acyl-sn-glycero-3-phosphoglycerol hexadec-9-enoyl <=> H+ + hexadecenoate + Glycerophosphoglycerol  (cytosol_0)
   Genes: kb|g.236108.CDS.45

52. fatty-acid--CoA ligase (hexadecenoate), peroxisomal, EC 6.2.1.3
   H+ + ATP + hexadecenoate + CoA => Hexadecenoyl-CoA + AMP + PPi  (cytosol_0)
   Genes: kb|g.236108.CDS.965

53. fatty-acid--CoA ligase (octadecenoate), EC 6.2.1.3
   octadecenoate + H+ + ATP + CoA => AMP + Octadecenoyl-CoA + PPi  (cytosol_0)
   Genes: kb|g.236108.CDS.965

54. aminopeptidase
   H+ + H2O + met-L-ala-L <=> L-Methionine + L-Alanine  (cytosol_0)
   Genes: kb|g.236108.CDS.778 or kb|g.236108.CDS.791 or kb|g.236108.CDS.836

55. aminopeptidase
   H2O + ala-L-Thr-L <=> L-Threonine + L-Alanine  (cytosol_0)
   Genes: kb|g.236108.CDS.836 or kb|g.236108.CDS.778 or kb|g.236108.CDS.791

56. aminopeptidase
   H2O + ala-L-glu-L <=> L-Glutamate + L-Alanine  (cytosol_0)
   Genes: kb|g.236108.CDS.836 or kb|g.236108.CDS.778 or kb|g.236108.CDS.791

57. aminopeptidase
   H2O + gly-glu-L <=> L-Glutamate + Glycine  (cytosol_0)
   Genes: kb|g.236108.CDS.836 or kb|g.236108.CDS.778 or kb|g.236108.CDS.791

58. GramPositiveBiomass auto biomass
   0.00180606 Stearoyllipoteichoic acid (n=24), linked, glucose substituted + 0.00858713 Dianteisoheptadecanoylphosphatidylglycerol + 0.00793966 FAD + 0.00793966 2-Demethylmenaquinone 8 + 0.270429 L-Isoleucine + 0.409331 Glycine + 0.00858713 Diisoheptadecanoylphosphatidylethanolamine + 0.00793966 NADP + 0.267561 L-Alanine + Protein biosynthesis + 0.056954 L-Cysteine + 0.00858713 Diisoheptadecanoylphosphatidylglycerol + 0.00793966 Zn2+ + 37.16 H2O + 0.00180606 Anteisoheptadecanoyllipoteichoic acid (n=24), linked, unsubstituted + 0.113498 L-Methionine + 0.176189 L-Phenylalanine + 0.0134367 dGTP + 0.00180606 Peptidoglycan polymer (n subunits) + 0.11104 L-Tyrosine + 0.00793966 CoA + 0.00858713 Dianteisoheptadecanoylphosphatidylethanolamine + 0.00793966 Siroheme + 0.0424026 GTP + 0.00793966 Cl- + 0.00793966 5-Methyltetrahydrofolate + 0.161028 L-Proline + 0.0282247 UTP + 0.00793966 Tetrahydrofolate + 0.00793966 Cu2+ + 0.307716 L-Valine + 0.00858713 Stearoylcardiolipin (B. subtilis) + 0.00180606 Isoheptadecanoyllipoteichoic acid (n=24), linked, glucose substituted + 0.00793966 10-Formyltetrahydrofolate + 0.00180606 glycerol teichoic acid (n=45), linked, glucose substituted + 0.00180606 Isoheptadecanoyllipoteichoic acid (n=24), linked, D-alanine substituted + 0.34746 L-Leucine + 0.00793966 Spermidine + 0.00793966 Mn2+ + 0.00180606 Anteisoheptadecanoyllipoteichoic acid (n=24), linked, glucose substituted + 0.00793966 Mg + 0.148326 L-Aspartate + 0.186842 L-Threonine + 0.323695 L-Lysine + 0.00793966 Putrescine + 0.00793966 Sulfate + 0.00858713 Phosphatidylglycerol dioctadecanoyl + 0.00858713 Isoheptadecanoylcardiolipin (B. subtilis) + 0.0819482 L-Histidine + 0.0544956 L-Tryptophan + RNA transcription + 0.00793966 TPP + 0.148326 L-Asparagine + 0.00180606 Bactoprenyl diphosphate + 0.216753 L-Serine + 0.261005 L-Glutamine + DNA replication + 0.00180606 Anteisoheptadecanoyllipoteichoic acid (n=24), linked, D-alanine substituted + 0.00180606 Stearoyllipoteichoic acid (n=24), linked, D-alanine substituted + 0.00793966 Riboflavin + 0.00180606 Isoheptadecanoyllipoteichoic acid (n=24), linked, N-acetyl-D-glucosamine + 0.00793966 Ca2+ + 0.0134367 dCTP + 0.00793966 Fe2+ + 0.00180606 Stearoyllipoteichoic acid (n=24), linked, N-acetyl-D-glucosamine + 0.00858713 Anteisoheptadecanoylcardiolipin (B. subtilis) + 0.00793966 GSH + 0.00180606 Stearoyllipoteichoic acid (n=24), linked, unsubstituted + 0.00793966 Pyridoxal phosphate + 0.00793966 NAD + 0.00180606 tcam + 0.00793966 Calomide + 0.00793966 Menaquinone 8 + 0.0134367 TTP + 0.00793966 Co2+ + 0.00793966 K+ + 0.0134367 dATP + 0.00793966 Ubiquinone-8 + 0.00180606 glycerol teichoic acid (n=45), linked, D-ala substituted + 41.2914 ATP + 0.00793966 fe3 + 0.00793966 ACP + 0.00793966 S-Adenosyl-L-methionine + 0.0261242 CTP + 0.00180606 Anteisoheptadecanoyllipoteichoic acid (n=24), linked, N-acetyl-D-glucosamine + 0.00858713 phosphatidylethanolamine dioctadecanoyl + 0.193398 L-Arginine + 0.00180606 glycerol teichoic acid (n=45), linked, unsubstituted + 0.00793966 Heme + 0.00180606 Isoheptadecanoyllipoteichoic acid (n=24), linked, unsubstituted + 0.261005 L-Glutamate => 41.257 ADP + 0.00722423 Peptidoglycan polymer (n-1 subunits) + 0.00793966 Dimethylbenzimidazole + 41.257 H+ + 0.00793966 Cobinamide + 0.00793966 apo-ACP + Biomass + 0.184893 PPi + 41.2491 Phosphate  (cytosol_0)

59. Peptidoglycan subunit synthesis
   Peptidoglycan polymer (n-1 subunits) + Undecaprenyl-diphospho-N-acetylmuramoyl--N-acetylglucosamine-L-ala-D-glu-meso-2-6-diaminopimeloyl-D-ala-D-ala <=> Bactoprenyl diphosphate + Peptidoglycan polymer (n subunits)  (cytosol_0)
   Genes: kb|g.236108.CDS.730

60. aminopeptidase, EC 3.4.13.18
   gly-asp-L + H2O <=> L-Aspartate + Glycine  (cytosol_0)
   Genes: kb|g.236108.CDS.836 or kb|g.236108.CDS.778 or kb|g.236108.CDS.791

61. Gly-Cys aminopeptidase, EC 3.4.11.2
   Gly-Cys + H2O <=> L-Cysteine + Glycine  (cytosol_0)
   Genes: kb|g.236108.CDS.836 or kb|g.236108.CDS.778 or kb|g.236108.CDS.791

62. aminopeptidase
   gly-asn-L + H2O <=> L-Asparagine + Glycine  (cytosol_0)
   Genes: kb|g.236108.CDS.836 or kb|g.236108.CDS.778 or kb|g.236108.CDS.791

63. Gly-Leu aminopeptidase, EC 3.4.11.2
   Gly-Leu + H2O <=> L-Leucine + Glycine  (cytosol_0)
   Genes: kb|g.236108.CDS.836 or kb|g.236108.CDS.778 or kb|g.236108.CDS.791

64. aminopeptidase, EC 3.4.13.18
   H2O + L-alanylglycine <=> L-Alanine + Glycine  (cytosol_0)
   Genes: kb|g.236108.CDS.836 or kb|g.236108.CDS.778 or kb|g.236108.CDS.791

65. aminopeptidase, EC 3.4.13.18
   H2O + Gly-Gln <=> L-Glutamine + Glycine  (cytosol_0)
   Genes: kb|g.236108.CDS.836 or kb|g.236108.CDS.778 or kb|g.236108.CDS.791

66. Gly-Phe aminopeptidase, EC 3.4.11.2
   Gly-Phe + H2O <=> L-Phenylalanine + Glycine  (cytosol_0)
   Genes: kb|g.236108.CDS.836 or kb|g.236108.CDS.778 or kb|g.236108.CDS.791

67. Gly-Try aminopeptidase, EC 3.4.11.2
   H2O + Gly-Tyr <=> L-Tyrosine + Glycine  (cytosol_0)
   Genes: kb|g.236108.CDS.836 or kb|g.236108.CDS.778 or kb|g.236108.CDS.791

68. aminopeptidase, EC 3.4.13.18
   Gly-Met + H2O <=> L-Methionine + Glycine  (cytosol_0)
   Genes: kb|g.236108.CDS.836 or kb|g.236108.CDS.778 or kb|g.236108.CDS.791

69. thiazole phosphate synthesis
   ATP + 1-deoxy-D-xylulose5-phosphate + L-Tyrosine + L-Cysteine => 4-Hydroxy-benzylalcohol + AMP + 4-Methyl-5--2-phosphoethyl-thiazole + L-Alanine + H2O + CO2 + PPi  (cytosol_0)
   Genes: unknown genes and kb|g.236108.CDS.451 and unknown genes

70. aminopeptidase, EC 3.4.13.18
   H2O + ala-L-asp-L <=> L-Aspartate + L-Alanine  (cytosol_0)
   Genes: kb|g.236108.CDS.836 or kb|g.236108.CDS.778 or kb|g.236108.CDS.791

71. aminopeptidase, EC 3.4.13.18
   H2O + Ala-His <=> L-Histidine + L-Alanine  (cytosol_0)
   Genes: kb|g.236108.CDS.836 or kb|g.236108.CDS.778 or kb|g.236108.CDS.791

72. aminopeptidase, EC 3.4.13.18
   H2O + Ala-Gln <=> L-Glutamine + L-Alanine  (cytosol_0)
   Genes: kb|g.236108.CDS.836 or kb|g.236108.CDS.778 or kb|g.236108.CDS.791

73. 10-methyl-trans-undec-2-enoyl-ACP:NAD+ oxidoreductase (A-specific), EC 1.3.1.0
   H+ + NADH + 10-methyl-trans-undec-2-enoyl-ACP => NAD + 10-methyl-undecanoyl-ACP  (cytosol_0)
   Genes: kb|g.236108.CDS.597

74. 10-methyl-undecanoyl-ACP:malonyl-[acyl-carrier-protein] C-acyltransferase (decarboxylating), EC 2.3.1.0
   H+ + Malonyl-acyl-carrierprotein- + 10-methyl-undecanoyl-ACP => 12-methyl-3-oxo-tridecanoyl-ACP + ACP + CO2  (cytosol_0)
   Genes: unknown gene and kb|g.236108.CDS.956

75. 12-methyl-3-oxo-tridecanoyl-ACP:NADP+ oxidoreductase, EC 1.1.1.0
   12-methyl-3-oxo-tridecanoyl-ACP + H+ + NADPH <=> NADP + 12-methyl-3-hydroxy-tridecanoyl-ACP  (cytosol_0)
   Genes: kb|g.236108.CDS.598

76. NCAIR synthetase and NCAIR mutase
   ATP + AIR + H2CO3 => 5'-Phosphoribosyl-4-carboxy-5-aminoimidazole + H+ + Phosphate + ADP  (cytosol_0)
   Genes: kb|g.236108.CDS.209 and kb|g.236108.CDS.210

77. 3-Oxooctodecanoyl-ACP:malonyl-[acyl-carrier-protein] C-acyltransferase (decarboxylating), EC 2.3.1.0
   H+ + hexadecanoyl-acp + Malonyl-acyl-carrierprotein- => ACP + CO2 + 3-Oxooctodecanoyl-ACP  (cytosol_0)
   Genes: unknown gene and kb|g.236108.CDS.956

78. 3-Hydroxyoctodecanoyl-ACP:NADP+ oxidoreductase, EC 1.1.1.0
   H+ + 3-Oxooctodecanoyl-ACP + NADPH <=> NADP + 3-Hydroxyoctodecanoyl-ACP  (cytosol_0)
   Genes: kb|g.236108.CDS.598

79. 2-Methyl-3-oxopropanoate:NAD+ oxidoreductase (CoA-propanoylating), EC 1.2.1.27
   3-Oxo-2-methylpropanoate + NAD + CoA <=> Propionyl-CoA + CO2 + NADH  (cytosol_0)
   Genes: kb|g.236108.CDS.500

80. D-Glucose-6-phosphate ketol-isomerase, EC 5.3.1.9
   D-glucose-6-phosphate <=> D-fructose-6-phosphate  (cytosol_0)
   Genes: kb|g.236108.CDS.685

81. D-Mannose-6-phosphate ketol-isomerase, EC 5.3.1.8
   D-mannose-6-phosphate <=> D-fructose-6-phosphate  (cytosol_0)
   Genes: kb|g.236108.CDS.136

82. NAD kinase (dTTP), EC 2.7.1.23
   TTP + NAD <=> NADP + dTDP  (cytosol_0)
   Genes: kb|g.236108.CDS.299

83. 12-methyl-trans-tetra-dec-2-enoyl-ACP:NAD+ oxidoreductase (A-specific), EC 1.3.1.0
   H+ + NADH + 12-methyl-trans-tetra-dec-2-enoyl-ACP => 12-methyl-tetra-decanoyl-ACP + NAD  (cytosol_0)
   Genes: kb|g.236108.CDS.597

84. 12-methyl-tetra-decanoyl-ACP:malonyl-[acyl-carrier-protein] C-acyltransferase (decarboxylating), EC 2.3.1.0
   12-methyl-tetra-decanoyl-ACP + H+ + Malonyl-acyl-carrierprotein- => ACP + CO2 + 14-methyl-3-oxo-hexa-decanoyl-ACP  (cytosol_0)
   Genes: unknown gene and kb|g.236108.CDS.956

85. 14-methyl-3-oxo-hexa-decanoyl-ACP:NADP+ oxidoreductase, EC 1.1.1.0
   H+ + 14-methyl-3-oxo-hexa-decanoyl-ACP + NADPH <=> 14-methyl-3-hydroxy-hexa-decanoyl-ACP + NADP  (cytosol_0)
   Genes: kb|g.236108.CDS.598

86. myristoyl-lipoteichoic acid synthesis (n=24), linked, N-acetylglucosamine substituted, EC 2.7.8.-
   Myristoyllipoteichoic acid (n=24), linked, unsubstituted + 24 UDP-N-acetylglucosamine <=> 24 UDP + Myristoyllipoteichoic acid (n=24), linked, N-acetyl-D-glucosamine  (cytosol_0)
   Genes: kb|g.236108.CDS.509

87. Lysophospholipase L2 (2-acylglycerophosphoethanolamine, n-C14:1), EC 3.1.1.5
   H2O + 2-Acyl-sn-glycero-3-phosphoethanolamine tetradec-7-enoyl => H+ + Glycerophosphoethanolamine + tetradecenoate  (cytosol_0)
   Genes: kb|g.236108.CDS.45

88. FACOAL150(ISO), EC 6.2.1.3
   H+ + ATP + CoA + fa3 => AMP + PPi + fa3coa  (cytosol_0)
   Genes: kb|g.236108.CDS.965

89. isopentadecanoyl-1-acylglycerol-3-phosphate O-acyltransferase, EC 2.3.1.51
   1-isopentadecanoyl-sn-glycerol 3-phosphate + fa3coa => 1,2-diisopentadecanoyl-sn-glycerol 3-phosphate + CoA  (cytosol_0)
   Genes: kb|g.236108.CDS.323

90. isopentadecanoyl-phosphatidate cytidylyltransferase, EC 2.7.7.41
   1,2-diisopentadecanoyl-sn-glycerol 3-phosphate + CTP <=> PPi + CDP-1,2-diisopentadecanoylglycerol  (cytosol_0)
   Genes: kb|g.236108.CDS.441

91. Undecaprenyl-diphospho-N-acetylmuramoyl-(N-acetylglucosamine)-, EC 6.3.1.2
   ATP + NH3 + Undecaprenyl-diphospho-N-acetylmuramoyl--N-acetylglucosamine-L-ala-D-glu-meso-2-6-diaminopimeloyl-D-ala-D-ala => H+ + Phosphate + Undecaprenyl-diphospho-N-acetylmuramoyl-(N-acetylglucosamine)-L-alanyl-D-glutaminyl-meso-2,6-diaminopimeloyl-D-alanyl-D-alanine + ADP  (cytosol_0)
   Genes: kb|g.236108.CDS.784 or kb|g.236108.CDS.782

92. Protein biosynthesis
   => Protein biosynthesis  (cytosol_0)
   Genes: kb|g.236108.CDS.698 and unknown genes and kb|g.236108.CDS.660 and unknown genes and kb|g.236108.CDS.886 and kb|g.236108.CDS.279 and (kb|g.236108.CDS.226 or kb|g.236108.CDS.582) and unknown genes and kb|g.236108.CDS.995 and kb|g.236108.CDS.437 and unknown genes and kb|g.236108.CDS.581 and kb|g.236108.CDS.456 and kb|g.236108.CDS.220 and unknown genes and kb|g.236108.CDS.421 and kb|g.236108.CDS.926 and unknown genes and kb|g.236108.CDS.139 and unknown gene and kb|g.236108.CDS.578 and unknown gene and kb|g.236108.CDS.579 and kb|g.236108.CDS.37 and unknown genes and kb|g.236108.CDS.93 and unknown genes and kb|g.236108.CDS.614 and unknown genes and kb|g.236108.CDS.457 and unknown gene and kb|g.236108.CDS.905 and unknown genes and kb|g.236108.CDS.455 and kb|g.236108.CDS.847 and unknown gene and kb|g.236108.CDS.545 and kb|g.236108.CDS.112 and unknown genes and kb|g.236108.CDS.990 and unknown gene and kb|g.236108.CDS.902 and kb|g.236108.CDS.96 and kb|g.236108.CDS.140 and kb|g.236108.CDS.430 and kb|g.236108.CDS.744 and unknown genes and kb|g.236108.CDS.878 and unknown genes

93. anteisoheptadecanoyl-lipoteichoic acid synthesis (n=24), linked, N-acetylglucosamine substituted, EC 2.7.8.-
   24 UDP-N-acetylglucosamine + Anteisoheptadecanoyllipoteichoic acid (n=24), linked, unsubstituted <=> 24 UDP + Anteisoheptadecanoyllipoteichoic acid (n=24), linked, N-acetyl-D-glucosamine  (cytosol_0)
   Genes: kb|g.236108.CDS.509

94. trans-Octodec-2-enoyl-ACP:NAD+ oxidoreductase (A-specific), EC 1.3.1.0
   H+ + NADH + trans-Octodec-2-enoyl-ACP => Octodecanoyl-ACP + NAD  (cytosol_0)
   Genes: kb|g.236108.CDS.597

95. 4-methyl-3-oxo-hexanoyl-ACP:malonyl-[acyl-carrier-protein] C-acyltransferase (decarboxylating), EC 2.3.1.0
   H+ + 2-methylbutyryl-ACP + Malonyl-acyl-carrierprotein- => 4-methyl-3-oxo-hexanoyl-ACP + ACP + CO2  (cytosol_0)
   Genes: unknown gene and kb|g.236108.CDS.956

96. 4-methyl-3-oxo-hexanoyl-ACP:NADP+ oxidoreductase, EC 1.1.1.0
   4-methyl-3-oxo-hexanoyl-ACP + H+ + NADPH <=> NADP + 4-methyl-3-hydroxy-hexanoyl-ACP  (cytosol_0)
   Genes: kb|g.236108.CDS.598

97. DNA replication
   => DNA replication  (cytosol_0)
   Genes: kb|g.236108.CDS.72 and kb|g.236108.CDS.73 and kb|g.236108.CDS.972 and unknown genes and kb|g.236108.CDS.349 and (kb|g.236108.CDS.881 or kb|g.236108.CDS.358) and kb|g.236108.CDS.94 and kb|g.236108.CDS.306 and unknown gene and kb|g.236108.CDS.721 and kb|g.236108.CDS.305 and kb|g.236108.CDS.799 and kb|g.236108.CDS.723 and kb|g.236108.CDS.78 and unknown gene and kb|g.236108.CDS.248 and kb|g.236108.CDS.77 and kb|g.236108.CDS.927 and unknown gene and kb|g.236108.CDS.453 and kb|g.236108.CDS.800

98. Lysophospholipase L2 (2-acylglycerophosphoglycerol, n-C14:1), EC 3.1.1.5
   H2O + 2-Acyl-sn-glycero-3-phosphoglycerol tetradec-7-enoyl => H+ + tetradecenoate + Glycerophosphoglycerol  (cytosol_0)
   Genes: kb|g.236108.CDS.45